One subsystem of filtered-Reactions.tbl (DriesClose/Validation-PaRMMoSaHN), a genome-scale metabolic model of an organism or community that the file does not name: 23 reactions and 9 genes.

- L-Malate <-> H2O + Fumarate in the cytosol. (S)-malate hydro-lyase (fumarate-forming) (EC 4.2.1.2), encoded by HFBJIN_12180 or HFBJIN_16740 or HFBJIN_16900. KEGG R01082; MetaNetX MNXR99705.
- Fumarate + Menaquinol 8 -> Succinate + Menaquinone 8 in the cytosol. fumarate reductase (EC 1.3.5.1), encoded by HFBJIN_04425 or HFBJIN_04430.
- Succinate + Ubiquinone-8 -> Fumarate + Ubiquinol-8 in the cytosol. fumarate reductase complex (i.e. FRD, involved in anaerobic respiration, repressed in aerobic respiration) (EC 1.3.5.1), encoded by HFBJIN_04425 or HFBJIN_04430.
- Fumarate + 2-Demethylmenaquinol 8 -> Succinate + 2-Demethylmenaquinone 8 in the cytosol. fumarate reductase (EC 1.3.5.1), encoded by HFBJIN_04425 or HFBJIN_04430.
- Succinate + Ubiquinone-6 -> Fumarate + Ubiquinol-6 in the cytosol. Succinic dehydrogenase (EC 1.3.5.1), encoded by HFBJIN_04425 or HFBJIN_04430.
- Fumarate [cytosol] + mql7 [extracellular space] <-> Succinate [cytosol] + Menaquinone 7 [extracellular space]. succinate dehydrogenase (menaquinol 7:0 proton) (EC 1.3.5.1), encoded by HFBJIN_04425 or HFBJIN_04430.
- Acetyl-CoA + Succinate <-> Acetate + Succinyl-CoA in the cytosol. RXN-8807 (EC 2.8.3.18), encoded by HFBJIN_10940.
- H+ + CO2 + Succinyl-CoA + 2 Reducedferredoxin <-> 2-Oxoglutarate + CoA + 2 Oxidizedferredoxin in the cytosol. 2-oxoglutarate synthase (EC 1.2.7.3, 1.2.7.9), no gene assigned.
- Fumarate [cytosol] + methymenaquinol 7 [extracellular space] -> Succinate [cytosol] + methylmenaquinone 7 [extracellular space]. succinate dehydrogenase (methylmenaquinol 7: 0proton) (EC 1.3.5.1), encoded by HFBJIN_04425 or HFBJIN_04430.
- Citrate <-> Isocitrate in the cytosol. citrate hydroxymutase (EC 4.2.1.3, 4.2.1.4), encoded by HFBJIN_00395 or HFBJIN_01265. KEGG R01324; MetaNetX MNXR95384.
- NADP + Isocitrate -> CO2 + 2-Oxoglutarate + NADPH in the cytosol. Isocitrate:NADP+ oxidoreductase (decarboxylating) (EC 1.1.1.42), encoded by HFBJIN_21360. KEGG R00267; MetaNetX MNXR100781.
- NADP + Isocitrate <-> H+ + NADPH + Oxalosuccinate in the cytosol. Isocitrate:NADP+ oxidoreductase (decarboxylating) (EC 1.1.1.42), encoded by HFBJIN_21360. KEGG R01899; MetaNetX MNXR105340.
- H+ + Oxalosuccinate -> CO2 + 2-Oxoglutarate in the cytosol. oxalosuccinate carboxy-lyase (2-oxoglutarate-forming) (EC 1.1.1.42), encoded by HFBJIN_21360. KEGG R00268; MetaNetX MNXR105305.
- NADP + D-threo-Isocitric acid <-> H+ + NADPH + Oxalosuccinate in the cytosol. Isocitrate:NADP+ oxidoreductase (EC 1.1.1.42), encoded by HFBJIN_21360.
- NADP + D-erythro-Isocitric acid <-> H+ + NADPH + Oxalosuccinate in the cytosol. Isocitrate:NADP+ oxidoreductase (EC 1.1.1.42), encoded by HFBJIN_21360.
- Isocitrate <-> H2O + cis-Aconitate in the cytosol. isocitrate hydro-lyase (cis-aconitate-forming) (EC 4.2.1.3, 4.2.1.4), encoded by HFBJIN_00395 or HFBJIN_01265. KEGG R01900; MetaNetX MNXR95387.
- Citrate <-> H2O + cis-Aconitate in the cytosol. citrate hydro-lyase (cis-aconitate-forming) (EC 4.2.1.3, 4.2.1.4), encoded by HFBJIN_00395 or HFBJIN_01265. KEGG R01325; MetaNetX MNXR95386.
- D-threo-Isocitric acid <-> H2O + cis-Aconitate in the cytosol. isocitrate hydro-lyase (cis-aconitate-forming) (EC 4.2.1.3, 4.2.1.4), encoded by HFBJIN_00395 or HFBJIN_01265.
- D-erythro-Isocitric acid <-> H2O + cis-Aconitate in the cytosol. isocitrate hydro-lyase (cis-aconitate-forming) (EC 4.2.1.3, 4.2.1.4), encoded by HFBJIN_00395 or HFBJIN_01265.
- Citrate <-> D-threo-Isocitric acid in the cytosol. citrate hydroxymutase (EC 4.2.1.3, 4.2.1.4), encoded by HFBJIN_00395 or HFBJIN_01265.
- NADP + D-threo-Isocitric acid -> CO2 + 2-Oxoglutarate + NADPH in the cytosol. Isocitrate:NADP+ oxidoreductase (decarboxylating) (EC 1.1.1.42), encoded by HFBJIN_21360.
- Citrate <-> D-erythro-Isocitric acid in the cytosol. citrate hydroxymutase (EC 4.2.1.3, 4.2.1.4), encoded by HFBJIN_00395 or HFBJIN_01265.
- NADP + D-erythro-Isocitric acid -> CO2 + 2-Oxoglutarate + NADPH in the cytosol. Isocitrate:NADP+ oxidoreductase (decarboxylating) (EC 1.1.1.42), encoded by HFBJIN_21360.

Genes: HFBJIN_21360, HFBJIN_12180, HFBJIN_16740, HFBJIN_16900, HFBJIN_00395, HFBJIN_01265, HFBJIN_04425, HFBJIN_04430, HFBJIN_10940

Subsystem: TCA cycle VII (acetate-producers)